Gut microbiome atlas model msp_0040: Alanine, aspartate and glutamate metabolism
Organism: Bacteroides massiliensis (metagenomic species pangenome msp_0040)
23 reactions.
The model file names no subsystems; reactions are grouped by the subsystem or pathway that their identifiers have in BiGG, VMH, KEGG or MetaCyc, so a group may be only a fragment of its pathway.

- H2O + 2-Oxoglutaramate → NH3 + 2-Oxoglutarate in the cytosol. 2-Oxoglutaramate amidohydrolase (EC 3.5.1.3), no gene assigned.
- NADH + 2-Oxoglutarate + L-Glutamine + H+ → NAD + 2 L-Glutamate in the cytosol. L-glutamate:NAD+ oxidoreductase (transaminating) (EC 1.4.1.14), no gene assigned.
- ATP + NH3 + L-Glutamate → ADP + Phosphate + L-Glutamine + H+ in the cytosol. L-Glutamate:ammonia ligase (ADP-forming) (EC 6.3.1.2), no gene assigned.
- NADPH + 2-Oxoglutarate + L-Glutamine + H+ → NADP + 2 L-Glutamate in the cytosol. L-Glutamate:NADP+ oxidoreductase (transaminating) (EC 1.4.1.13), no gene assigned.
- L-Glutamate + H+ → CO2 + GABA in the cytosol. L-Glutamate 1-carboxy-lyase (EC 4.1.1.15, 4.1.1.19), no gene assigned.
- 2-Oxoglutarate + GABA ⇌ L-Glutamate + 4-Oxobutanoate in the cytosol. 4-Aminobutanoate:2-oxoglutarate aminotransferase (EC 2.6.1.19), no gene assigned.
- 2-Oxoglutarate + L-Aspartate ⇌ L-Glutamate + Oxaloacetate in the cytosol. L-Aspartate:2-oxoglutarate aminotransferase (EC 2.6.1.1), no gene assigned.
- NADH + L-Glutamate + H+ → 2 H2O + NAD + 1-Pyrroline-5-carboxylate in the cytosol. L-1-Pyrroline-5-carboxylate:NAD+ oxidoreductase (EC 1.5.1.12), no gene assigned.
- NADPH + L-Glutamate + H+ → 2 H2O + NADP + 1-Pyrroline-5-carboxylate in the cytosol. L-1-Pyrroline-5-carboxylate:NAD+ oxidoreductase (EC 1.5.1.12), no gene assigned.
- H2O + L-Glutamine → NH3 + L-Glutamate in the cytosol. L-Glutamine amidohydrolase (EC 3.5.1.2, 3.5.1.38, 6.3.5.5), no gene assigned.
- H2O + ATP + L-Aspartate + L-Glutamine → PPi + AMP + L-Glutamate + L-Asparagine in the cytosol. L-aspartate:L-glutamine amido-ligase (AMP-forming) (EC 6.3.5.4), no gene assigned.
- H2O + L-Asparagine → NH3 + L-Aspartate in the cytosol. L-Asparagine amidohydrolase (EC 3.5.1.1, 3.5.1.38), no gene assigned.
- H2O + O2 + L-Aspartate → NH3 + H2O2 + Oxaloacetate in the cytosol. L-Aspartic acid:oxygen oxidoreductase (deaminating) (EC 1.4.3.2, 1.4.3.16), no gene assigned.
- L-Aspartate + H+ → CO2 + L-Alanine in the cytosol. L-Aspartate 4-carboxy-lyase (EC 4.1.1.12), no gene assigned.
- L-Alanine + Glyoxalate ⇌ Pyruvate + Glycine in the cytosol. L-Alanine:glyoxylate aminotransferase (EC 2.6.1.44), no gene assigned.
- NADH + NH3 + Pyruvate + H+ → H2O + NAD + L-Alanine in the cytosol. L-Alanine:NAD+ oxidoreductase (deaminating) (EC 1.4.1.1), no gene assigned.
- ATP + NH3 + L-Aspartate → PPi + AMP + L-Asparagine in the cytosol. L-Aspartate:ammonia ligase (AMP-forming) (EC 6.3.1.1), no gene assigned.
- L-Aspartate → NH3 + Fumarate in the cytosol. L-Aspartate ammonia-lyase (EC 3.5.1.38, 4.3.1.1), no gene assigned.
- ATP + L-Aspartate + Citrulline ⇌ PPi + AMP + L-Argininosuccinate in the cytosol. L-Citrulline:L-aspartate ligase (AMP-forming) (EC 6.3.4.5), no gene assigned.
- L-Argininosuccinate → L-Arginine + Fumarate in the cytosol. N-(L-Argininosuccinate) arginie-lyase (EC 4.3.2.1), no gene assigned.
- L-Glutamine + D-fructose-6-phosphate → L-Glutamate + D-Glucosamine phosphate in the cytosol. L-Glutamine:D-fructose-6-phosphate aminotransferase (hexose (EC 2.6.1.16), no gene assigned.
- NADPH + NH3 + 2-Oxoglutarate + H+ → H2O + NADP + L-Glutamate in the cytosol. L-Glutamate:NADP+ oxidoreductase (deaminating) (EC 1.4.1.3, 1.4.1.4), no gene assigned.
- H2O + 2-Oxosuccinamate → NH3 + Oxaloacetate in the cytosol. 2-Oxosuccinamate amidohydrolase (EC 3.5.1.3), no gene assigned.